Cardiolipin Biosynthesis CL(18:2(9Z,12Z)/14:0/14:0/16:0) (SMP0216627)

Organism: Homo sapiens
Category: Metabolite Pathway / Metabolic

Description
Cardiolipin (CL) is an important component of the inner mitochondrial membrane where it constitutes about 20% of the total lipid composition. It is essential for the optimal function of numerous enzymes that are involved in mitochondrial energy metabolism (Wikipedia). Cardiolipin biosynthesis occurs mainly in the mitochondria, but there also exists an alternative synthesis route for CDP-diacylglycerol that takes place in the endoplasmic reticulum. This second route may supplement this pathway. All membrane-localized enzymes are coloured dark green in the image. First, dihydroxyacetone phosphate (or glycerone phosphate) from glycolysis is used by the cytosolic enzyme glycerol-3-phosphate dehydrogenase [NAD(+)] to synthesize sn-glycerol 3-phosphate. Second, the mitochondrial outer membrane enzyme glycerol-3-phosphate acyltransferase esterifies an acyl-group to the sn-1 position of sn-glycerol 3-phosphate to form 1-acyl-sn-glycerol 3-phosphate (lysophosphatidic acid or LPA). Third, the enzyme 1-acyl-sn-glycerol-3-phosphate acyltransferase converts LPA into phosphatidic acid (PA or 1,2-diacyl-sn-glycerol 3-phosphate) by esterifying an acyl-group to the sn-2 position of the glycerol backbone. PA is then transferred to the inner mitochondrial membrane to continue cardiolipin synthesis. Fourth, magnesium-dependent phosphatidate cytidylyltransferase catalyzes the conversion of PA into CDP-diacylglycerol. Fifth, CDP-diacylglycerol--glycerol-3-phosphate 3-phosphatidyltransferase synthesizes phosphatidylglycerophosphate (PGP). Sixth, phosphatidylglycerophosphatase and protein-tyrosine phosphatase dephosphorylates PGP to form phosphatidylglycerol (PG). Last, cardiolipin synthase catalyzes the synthesis of cardiolipin by transferring a phosphatidyl group from a second CDP-diacylglycerol to PG. It requires a divalent metal cation cofactor.

References
PMID 16678169, PMID 21173190, PMID 22409430, PMID 16460752, PMID 24549054, PMID 7772607, PMID 14702039, PMID 17974005